Pathway: Microbial metabolism in diverse environments - Borrelia parkeri
KEGG pathway bpak01120
Organism: Borrelia parkeri (Prokaryotes > Bacteria > Spirochaetota > Borrelia)
Projected from a reference pathway through KEGG orthologs, so not all of it need apply to this organism.
Class: Pathway map

Pentose phosphate pathway, oxidative phase, glucose-6P => ribulose-5P (module M00006, complete in this genome)
(1) beta-D-Glucose 6-phosphate <=> D-Glucono-1,5-lactone 6-phosphate. beta-D-Glucose 6-phosphate + NADP+ <=> D-Glucono-1,5-lactone 6-phosphate + NADPH + H+ (R02736, EC 1.1.1.363, 1.1.1.49). Catalysed by glucose-6-phosphate 1-dehydrogenase: X966_03235. Alternatively: beta-D-Glucose 6-phosphate + NAD+ <=> D-Glucono-1,5-lactone 6-phosphate + NADH + H+ (R10907, EC 1.1.1.363). Catalysed by glucose-6-phosphate 1-dehydrogenase: X966_03235.
(2) D-Glucono-1,5-lactone 6-phosphate <=> 6-Phospho-D-gluconate. D-Glucono-1,5-lactone 6-phosphate + H2O <=> 6-Phospho-D-gluconate (R02035, EC 3.1.1.31). Catalysed by 6-phosphogluconolactonase: X966_01105.
(3) 6-Phospho-D-gluconate <=> D-Ribulose 5-phosphate. 6-Phospho-D-gluconate + NADP+ <=> D-Ribulose 5-phosphate + CO2 + NADPH + H+ (R01528, EC 1.1.1.44). Catalysed by 6-phosphogluconate dehydrogenase: X966_02830. Alternatively: 6-Phospho-D-gluconate + NAD+ <=> D-Ribulose 5-phosphate + CO2 + NADH + H+ (R10221, EC 1.1.1.343). Catalysed by 6-phosphogluconate dehydrogenase: X966_02830.

Phosphate acetyltransferase-acetate kinase pathway, acetyl-CoA => acetate (module M00579, complete in this genome)
(1) Acetyl-CoA <=> Acetyl phosphate. Acetyl-CoA + Orthophosphate <=> CoA + Acetyl phosphate (R00230, EC 2.3.1.8). Catalysed by phosphate acetyltransferase: X966_02975.
(2) Acetyl phosphate <=> Acetate. ATP + Acetate <=> ADP + Acetyl phosphate (R00315, EC 2.7.2.1). Catalysed by acetate kinase: X966_03160.

Pentose phosphate pathway (Pentose phosphate cycle) (module M00004, partly present)
(1) beta-D-Glucose 6-phosphate <=> D-Glucono-1,5-lactone 6-phosphate. Reaction R02736 (X966_03235), as in step 1 of module M00006. Alternatively: Reaction R10907 (X966_03235), as in step 1 of module M00006.
(2) D-Glucono-1,5-lactone 6-phosphate <=> 6-Phospho-D-gluconate. Reaction R02035 (X966_01105), as in step 2 of module M00006.
(3) 6-Phospho-D-gluconate <=> D-Ribulose 5-phosphate. Reaction R01528 (X966_02830), as in step 3 of module M00006. Alternatively: Reaction R10221 (X966_02830), as in step 3 of module M00006.
(4) D-Ribulose 5-phosphate <=> D-Xylulose 5-phosphate. Reaction R01529. No gene is listed for this step.
(5) From the product of step 3: D-Ribulose 5-phosphate <=> D-Ribose 5-phosphate. D-Ribose 5-phosphate <=> D-Ribulose 5-phosphate (R01056, EC 5.3.1.6). Catalysed by ribose 5-phosphate isomerase A: X966_03340.
(6) D-Ribose 5-phosphate + D-Xylulose 5-phosphate <=> Sedoheptulose 7-phosphate + D-Glyceraldehyde 3-phosphate. Reaction R01641. No gene is listed for this step.
(7) Sedoheptulose 7-phosphate + D-Glyceraldehyde 3-phosphate <=> D-Erythrose 4-phosphate + D-Fructose 6-phosphate. Reaction R08575. No gene is listed for this step.
(8) D-Erythrose 4-phosphate + D-Xylulose 5-phosphate <=> D-Fructose 6-phosphate + D-Glyceraldehyde 3-phosphate. Reaction R01067. No gene is listed for this step.
(9) D-Fructose 6-phosphate <=> alpha-D-Glucose 6-phosphate. alpha-D-Glucose 6-phosphate <=> D-Fructose 6-phosphate (R13199, EC 5.3.1.9). Catalysed by glucose-6-phosphate isomerase: pgi (X966_03725).
(10) alpha-D-Glucose 6-phosphate <=> beta-D-Glucose 6-phosphate (R02739, EC 5.3.1.9). Catalysed by glucose-6-phosphate isomerase: pgi.

Formaldehyde assimilation, ribulose monophosphate pathway (module M00345, partly present)
(1) D-Ribulose 5-phosphate + Formaldehyde <=> D-arabino-Hex-3-ulose 6-phosphate. Reaction R05338. No gene is listed for this step.
(2) D-arabino-Hex-3-ulose 6-phosphate <=> D-Fructose 6-phosphate. Reaction R05339. No gene is listed for this step.
(3) D-Fructose 6-phosphate <=> D-Fructose 1,6-bisphosphate. ATP + D-Fructose 6-phosphate <=> ADP + D-Fructose 1,6-bisphosphate (R00756, EC 2.7.1.11). Catalysed by 6-phosphofructokinase 1: X966_03710.
(4) D-Fructose 1,6-bisphosphate <=> D-Glyceraldehyde 3-phosphate. D-Fructose 1,6-bisphosphate <=> Glycerone phosphate + D-Glyceraldehyde 3-phosphate (R01068, EC 4.1.2.13). Catalysed by fructose-bisphosphate aldolase, class II: X966_02225.

Further reactions
Acetoacetyl-CoA <=> Acetyl-CoA. 2 Acetyl-CoA <=> CoA + Acetoacetyl-CoA (R00238, EC 2.3.1.9). Catalysed by acetyl-CoA C-acetyltransferase: X966_00535.
3-Phospho-D-glycerate <=> 3-Phospho-D-glyceroyl phosphate. ATP + 3-Phospho-D-glycerate <=> ADP + 3-Phospho-D-glyceroyl phosphate (R01512, EC 2.7.2.3). Catalysed by phosphoglycerate kinase: pgk (X966_00275).
3-Phospho-D-glyceroyl phosphate <=> D-Glyceraldehyde 3-phosphate. D-Glyceraldehyde 3-phosphate + Orthophosphate + NAD+ <=> 3-Phospho-D-glyceroyl phosphate + NADH + H+ (R01061, EC 1.2.1.12). Catalysed by glyceraldehyde 3-phosphate dehydrogenase (phosphorylating): X966_00280.
D-Glyceraldehyde 3-phosphate <=> Glycerone phosphate (R01015, EC 5.3.1.1). Catalysed by triosephosphate isomerase (TIM): tpiA (X966_00270).
D-Erythrose 4-phosphate + Glycerone phosphate <=> Sedoheptulose 1,7-bisphosphate. Sedoheptulose 1,7-bisphosphate <=> Glycerone phosphate + D-Erythrose 4-phosphate (R01829, EC 4.1.2.13). Catalysed by fructose-bisphosphate aldolase, class II: X966_02225.
Glycine <=> L-Serine. 5,10-Methylenetetrahydrofolate + Glycine + H2O <=> Tetrahydrofolate + L-Serine (R00945, EC 2.1.2.1). Catalysed by glycine hydroxymethyltransferase: X966_03035.
2-Phospho-D-glycerate <=> Phosphoenolpyruvate. 2-Phospho-D-glycerate <=> Phosphoenolpyruvate + H2O (R00658, EC 4.2.1.11). Catalysed by enolase 1/2/3: eno (X966_01680).
10-Formyltetrahydrofolate <=> 5,10-Methenyltetrahydrofolate. 5,10-Methenyltetrahydrofolate + H2O <=> 10-Formyltetrahydrofolate + H+ (R01655, EC 3.5.4.9). Catalysed by methylenetetrahydrofolate dehydrogenase (NADP+) / methenyltetrahydrofolate cyclohydrolase: X966_00130.
5,10-Methenyltetrahydrofolate <=> 5,10-Methylenetetrahydrofolate. 5,10-Methylenetetrahydrofolate + NADP+ <=> 5,10-Methenyltetrahydrofolate + NADPH (R01220, EC 1.5.1.5). Catalysed by methylenetetrahydrofolate dehydrogenase (NADP+) / methenyltetrahydrofolate cyclohydrolase: X966_00130.
Pyruvate <=> Phosphoenolpyruvate. ATP + Pyruvate <=> ADP + Phosphoenolpyruvate (R00200, EC 2.7.1.40). Catalysed by pyruvate kinase: X966_01735.
L-Glutamate <=> L-Glutamyl-tRNA(Glu). tRNA(Glu) + L-Glutamate + ATP <=> L-Glutamyl-tRNA(Glu) + Diphosphate + AMP (R05578, EC 6.1.1.17). Catalysed by glutamyl-tRNA synthetase: X966_01840.
D-Fructose 6-phosphate <=> D-Fructose 1,6-bisphosphate. Diphosphate + D-Fructose 6-phosphate <=> Orthophosphate + D-Fructose 1,6-bisphosphate (R00764, EC 2.7.1.90). Catalysed by diphosphate-dependent phosphofructokinase: X966_00100.
D-Ribose 5-phosphate <=> 5-Phospho-alpha-D-ribose 1-diphosphate. ATP + D-Ribose 5-phosphate <=> AMP + 5-Phospho-alpha-D-ribose 1-diphosphate (R01049, EC 2.7.6.1). Catalysed by ribose-phosphate pyrophosphokinase: X966_02745.
L-Serine <=> 5,10-Methylenetetrahydromethanopterin. L-Serine + 5,6,7,8-Tetrahydromethanopterin <=> 5,10-Methylenetetrahydromethanopterin + Glycine + H2O (R09099, EC 2.1.2.1). Catalysed by glycine hydroxymethyltransferase: X966_03035.
2-Phospho-D-glycerate <=> 3-Phospho-D-glycerate (R01518, EC 5.4.2.11). Catalysed by 2,3-bisphosphoglycerate-dependent phosphoglycerate mutase: gpmA (X966_03345).
alpha-D-Glucose 6-phosphate <=> beta-D-Fructose 6-phosphate (R02740, EC 5.3.1.9). Catalysed by glucose-6-phosphate isomerase: pgi.
3'-Phosphoadenylyl sulfate <=> Adenylyl sulfate. 3'-Phosphoadenylyl sulfate + H2O <=> Adenylyl sulfate + Orthophosphate (R00508, EC 3.1.3.7). Catalysed by bifunctional oligoribonuclease and PAP phosphatase NrnA: X966_03140.
Hydrogen sulfide <=> Sulfur. Hydrogen sulfide + NAD+ <=> Sulfur + NADH + H+ (R10419, EC 1.8.1.18). Catalysed by CoA-dependent NAD(P)H sulfur oxidoreductase: X966_03715.
Hydrogen sulfide <=> Sulfur. Hydrogen sulfide + NADP+ <=> Sulfur + NADPH + H+ (R10438, EC 1.8.1.18). Catalysed by CoA-dependent NAD(P)H sulfur oxidoreductase: X966_03715.
Thiosulfate <=> Sulfite. Thiosulfate + Cyanide ion <=> Sulfite + Thiocyanate (R01931, EC 2.8.1.1). Catalysed by thiosulfate sulfurtransferase: X966_00080.
Carbamoyl phosphate <=> Ammonia + CO2. ATP + Ammonia + HCO3- <=> ADP + Carbamoyl phosphate + H2O (R00150, EC 2.7.2.2). Catalysed by carbamate kinase: X966_04350.
D-Glucose 1-phosphate <=> UDP-glucose. UTP + D-Glucose 1-phosphate <=> Diphosphate + UDP-glucose (R00289, EC 2.7.7.9). Catalysed by UTP--glucose-1-phosphate uridylyltransferase: X966_00015, X966_01010.
D-Fructose 1-phosphate <=> Glycerone phosphate. D-Fructose 1-phosphate <=> Glycerone phosphate + D-Glyceraldehyde (R02568, EC 4.1.2.13). Catalysed by fructose-bisphosphate aldolase, class II: X966_02225.
D-Glucose 1-phosphate <=> alpha-D-Glucose 6-phosphate (R00959, EC 5.4.2.2). Catalysed by phosphoglucomutase: X966_00020.
(S)-Lactate <=> Pyruvate. (S)-Lactate + NAD+ <=> Pyruvate + NADH + H+ (R00703, EC 1.1.1.27). Catalysed by L-lactate dehydrogenase: ldh (X966_00425).
N-Succinyl-LL-2,6-diaminoheptanedioate <=> LL-2,6-Diaminoheptanedioate. N-Succinyl-LL-2,6-diaminoheptanedioate + H2O <=> Succinate + LL-2,6-Diaminoheptanedioate (R02734, EC 3.5.1.18). Catalysed by succinyl-diaminopimelate desuccinylase: X966_02885.
D-Fructose <=> D-Fructose 1-phosphate. Protein N(pi)-phospho-L-histidine + D-Fructose <=> Protein histidine + D-Fructose 1-phosphate (R03232, EC 2.7.1.202). Catalysed by fructose PTS system EIIBC or EIIC component: X966_02020, X966_03200.

Modules complete in this genome
Pentose phosphate pathway, oxidative phase, glucose-6P => ribulose-5P (M00006)
Phosphate acetyltransferase-acetate kinase pathway, acetyl-CoA => acetate (M00579)
Sulfur reduction, sulfur => sulfide (M00986)
